D-Alanine metabolism in Vibrio cholerae serotype O1 (strain ATCC 39315 / El Tor Inaba N16961)
Subsystem of Path2Models BMID000000140885, a genome-scale metabolic model of Vibrio cholerae serotype O1 (strain ATCC 39315 / El Tor Inaba N16961). It holds 2 reactions and 3 genes.
The model assigns no subsystems; reactions are grouped by the KEGG pathway of their KEGG reaction, so a group may be only a fragment of its pathway. Arrows are two-way because the pipeline did not curate directions.

1. D-alanine:D-alanine ligase (ADP-forming) (MNXR614_i), EC 6.3.2.4
   H(+) + D-alanyl-D-alanine + ADP + phosphate <=> 2 D-alanine zwitterion + ATP  (intracellular)
   Genes: VCA0572
   KEGG R01150

2. alanine racemase (MNXR626_i), EC 5.1.1.1
   D-alanine zwitterion <=> L-alanine zwitterion  (intracellular)
   Genes: VC0372 or VC1312
   KEGG R00401

Genes: VCA0572, VC0372, VC1312